Cardiolipin Biosynthesis CL(i-13:0/i-24:0/i-17:0/i-14:0) (SMP0060707, PW061657)

Organism: Homo sapiens
Category: Disease

Summary
Cardiolipin (CL) is an important component of the inner mitochondrial membrane where it constitutes about 20% of the total lipid composition. It is essential for the optimal function of numerous enzymes that are involved in mitochondrial energy metabolism. (Wikipedia) Cardiolipin biosynthesis occurs mainly in the mitochondria, but there also exists an alternative synthesis route for CDP-diacylglycerol that takes place in the endoplasmic reticulum. This second route may supplement this pathway. All membrane-localized enzymes are coloured dark green in the image. First, dihydroxyacetone phosphate (or glycerone phosphate) from glycolysis is used by the cytosolic enzyme glycerol-3-phosphate dehydrogenase [NAD(+)] to synthesize sn-glycerol 3-phosphate. Second, the mitochondrial outer membrane enzyme glycerol-3-phosphate acyltransferase esterifies an acyl-group to the sn-1 position of sn-glycerol 3-phosphate to form 1-acyl-sn-glycerol 3-phosphate (lysophosphatidic acid or LPA). Third, the enzyme 1-acyl-sn-glycerol-3-phosphate acyltransferase converts LPA into phosphatidic acid (PA or 1,2-diacyl-sn-glycerol 3-phosphate) by esterifying an acyl-group to the sn-2 position of the glycerol backbone. PA is then transferred to the inner mitochondrial membrane to continue cardiolipin synthesis. Fourth, magnesium-dependent phosphatidate cytidylyltransferase catalyzes the conversion of PA into CDP-diacylglycerol. Fifth, CDP-diacylglycerol--glycerol-3-phosphate 3-phosphatidyltransferase synthesizes phosphatidylglycerophosphate (PGP). Sixth, phosphatidylglycerophosphatase and protein-tyrosine phosphatase dephosphorylates PGP to form phosphatidylglycerol (PG). Last, cardiolipin synthase catalyzes the synthesis of cardiolipin by transferring a phosphatidyl group from a second CDP-diacylglycerol to PG. It requires a divalent metal cation cofactor. Newly synthesized cardiolipins undergo remodeling, a process carried out by the enzyme tafazzin. A mutated tafazzin gene disrupts this post-synthetic remodeling and causes Barth syndrome (BTHS), an X-linked human disease (PMID: 16973164). BTHS patients seem to lack acyl specificity and consequently, many potential cardiolipin species can exist (PMID: 16226238).

Proteins
Phosphatidate cytidylyltransferase 2 (CDS2, O95674); Cardiolipin synthase (CRLS1, Q9UJA2); CDP-diacylglycerol--glycerol-3-phosphate 3-phosphatidyltransferase, mitochondrial (PGS1, Q32NB8); Glycerol-3-phosphate acyltransferase 1, mitochondrial (GPAM, Q9HCL2); Glycerol-3-phosphate dehydrogenase [NAD(+)], cytoplasmic (GPD1, P21695); Phosphatidylglycerophosphatase and protein-tyrosine phosphatase 1 (PTPMT1, Q8WUK0); 1-acyl-sn-glycerol-3-phosphate acyltransferase epsilon (AGPAT5, Q9NUQ2)

Metabolites
CDP-DG(i-13:0/i-24:0); CDP-DG(i-17:0/i-14:0); CL(i-13:0/i-24:0/i-17:0/i-14:0); Coenzyme A; Cytidine monophosphate; Cytidine triphosphate; Dihydroxyacetone phosphate; Glycerol 3-phosphate; Hydrogen Ion; Isotetracosanoyl-CoA; Isotridecanoyl-CoA; LPA(i-13:0/0:0); NAD; NADH; PA(i-13:0/i-24:0); PG(i-13:0/i-24:0); PGP(i-13:0/i-24:0); Phosphate; Pyrophosphate; Water

Steps
1. NADH + Dihydroxyacetone phosphate + Hydrogen Ion => NAD + Glycerol 3-phosphate; catalysed by Glycerol-3-phosphate dehydrogenase [NAD(+)], cytoplasmic (GPD1)
2. Isotridecanoyl-CoA + Glycerol 3-phosphate => Coenzyme A + LPA(i-13:0/0:0); catalysed by Glycerol-3-phosphate acyltransferase 1, mitochondrial (GPAM)
3. Isotetracosanoyl-CoA + LPA(i-13:0/0:0) => Coenzyme A + PA(i-13:0/i-24:0); catalysed by 1-acyl-sn-glycerol-3-phosphate acyltransferase epsilon (AGPAT5)
4. Cytidine triphosphate + PA(i-13:0/i-24:0) => CDP-DG(i-13:0/i-24:0) + Pyrophosphate; catalysed by Phosphatidate cytidylyltransferase 2 (CDS2); EC 2.7.7.41
5. CDP-DG(i-13:0/i-24:0) + Glycerol 3-phosphate => Cytidine monophosphate + PGP(i-13:0/i-24:0); catalysed by CDP-diacylglycerol--glycerol-3-phosphate 3-phosphatidyltransferase, mitochondrial (PGS1); EC 2.7.8.5
6. Water + PGP(i-13:0/i-24:0) => PG(i-13:0/i-24:0) + Phosphate; catalysed by Phosphatidylglycerophosphatase and protein-tyrosine phosphatase 1 (PTPMT1)
7. CDP-DG(i-17:0/i-14:0) + PG(i-13:0/i-24:0) => Cytidine monophosphate + CL(i-13:0/i-24:0/i-17:0/i-14:0); catalysed by Cardiolipin synthase (CRLS1)

Linked pathways
Glycolysis via Dihydroxyacetone phosphate

References
PMID 16678169, PMID 21173190, PMID 22409430, PMID 18238778, PMID 16460752, PMID 24549054, PMID 7772607, PMID 14702039, PMID 17974005